One subsystem of Lactobacillus apis strain Hma11 (Tjmoutinho/Lactobacillus), a genome-scale metabolic model of Lactobacillus apis: 6 reactions and 1 gene.
The model file names no subsystems; reactions are grouped by the subsystem or pathway that their identifiers have in BiGG, VMH, KEGG or MetaCyc, so a group may be only a fragment of its pathway.

1. Hexanoyl-CoA:acetyl-CoA C-acyltransferase, EC 2.3.1.16
   Acetyl-CoA + Hexanoyl-CoA <-> CoA + 3-Oxooctanoyl-CoA  (cytosol)
   Genes: 303541_._3_._peg_._546

2. Octanoyl-CoA:acetyl-CoA C-acyltransferase, EC 2.3.1.16
   Acetyl-CoA + Octanoyl-CoA <-> CoA + 3-Oxodecanoyl-CoA  (cytosol)
   Genes: 303541_._3_._peg_._546

3. myristoyl-CoA:acetylCoA C-myristoyltransferase, EC 2.3.1.155, 2.3.1.16
   Acetyl-CoA + Myristoyl-CoA <-> CoA + 3-Oxopalmitoyl-CoA  (cytosol)
   Genes: 303541_._3_._peg_._546

4. Decanoyl-CoA:acetyl-CoA C-acyltransferase, EC 2.3.1.16
   Acetyl-CoA + Decanoyl-CoA <-> CoA + 3-Oxododecanoyl-CoA  (cytosol)
   Genes: 303541_._3_._peg_._546

5. butanoyl-CoA:acetyl-CoA C-butanoyltransferase, EC 2.3.1.16, 2.3.1.9
   Acetyl-CoA + Butyryl-CoA <-> CoA + 3-Oxohexanoyl-CoA  (cytosol)
   Genes: 303541_._3_._peg_._546 or 303541_._3_._peg_._546

6. Lauroyl-CoA:acetyl-CoA C-acyltransferase, EC 2.3.1.16
   Acetyl-CoA + Lauroyl-CoA <-> CoA + 3-Oxotetradecanoyl-CoA  (cytosol)
   Genes: 303541_._3_._peg_._546

Subsystem: Fatty acid elongation